One subsystem of EMBL GEMs Bacteroides pyogenes JCM 10003, a genome-scale metabolic model of Bacteroides pyogenes JCM 10003: 14 reactions and 10 genes.
The model file names no subsystems; reactions are grouped by the subsystem or pathway that their identifiers have in BiGG, VMH, KEGG or MetaCyc, so a group may be only a fragment of its pathway.

1. N-Formyl-L-glutamate amidohydrolase, EC 3.5.1.68
   H2O + N-Formyl-L-glutamate => Formate + L-Glutamate + 2 H+  (cytosol)

2. Histidinol-phosphate transaminase, EC 2.6.1.9
   L-Glutamate + 3-(Imidazol-4-yl)-2-oxopropyl phosphate => 2-Oxoglutarate + L-Histidinol phosphate  (cytosol)
   Genes: WP_021647131.1

3. Histidinol-phosphatase, EC 3.1.3.15
   H2O + L-Histidinol phosphate => L-Histidinol + Phosphate  (cytosol)
   Genes: WP_021647130.1 or WP_034543677.1

4. Histidinol dehydrogenase, EC 1.1.1.23
   H2O + L-Histidinol + 2 NAD+ => 3 H+ + L-Histidine + 2 NADH  (cytosol)
   Genes: WP_021647132.1

5. Histidase r, EC 4.3.1.3
   L-Histidine => Ammonium + Urocanate  (cytosol)

6. Urocanase, EC 4.2.1.49
   H2O + Urocanate => 4-Imidazolone-5-propanoate  (cytosol)

7. Imidazolonepropionase, EC 3.5.2.7
   H2O + 4-Imidazolone-5-propanoate => H+ + N-Formimidoyl-L-glutamate  (cytosol)
   Genes: WP_034543108.1

8. Phosphoribosylpyrophosphate synthetase, EC 2.7.6.1
   ATP + Alpha-D-Ribose 5-phosphate <=> AMP + H+ + 5-Phospho-alpha-D-ribose 1-diphosphate  (cytosol)
   Genes: WP_021645825.1

9. ATP phosphoribosyltransferase, EC 2.4.2.17
   ATP + 5-Phospho-alpha-D-ribose 1-diphosphate => Diphosphate + 1-(5-Phosphoribosyl)-ATP  (cytosol)
   Genes: WP_021647133.1

10. Phosphoribosyl-ATP pyrophosphatase, EC 3.6.1.31
   H2O + 1-(5-Phosphoribosyl)-ATP => H+ + Diphosphate + 1-(5-Phosphoribosyl)-AMP  (cytosol)
   Genes: WP_021646267.1

11. Phosphoribosyl-AMP cyclohydrolase, EC 3.5.4.19
   H2O + 1-(5-Phosphoribosyl)-AMP => 1-(5-Phosphoribosyl)-5-[(5-phosphoribosylamino)methylideneamino]imidazole-4-carboxamide  (cytosol)
   Genes: WP_021646267.1

12. 1-(5-phosphoribosyl)-5-[(5-phosphoribosylamino)methylideneamino)imidazole-4-carboxamide isomerase, EC 5.3.1.16
   1-(5-Phosphoribosyl)-5-[(5-phosphoribosylamino)methylideneamino]imidazole-4-carboxamide <=> 5-[(5-phospho-1-deoxyribulos-1-ylamino)methylideneamino]-1-(5-phosphoribosyl)imidazole-4-carboxamide  (cytosol)
   Genes: WP_021646269.1

13. Imidazole-glycerol-3-phosphate synthase, EC 4.1.3.-
   L-Glutamine + 5-[(5-phospho-1-deoxyribulos-1-ylamino)methylideneamino]-1-(5-phosphoribosyl)imidazole-4-carboxamide => 5-Amino-1-(5-Phospho-D-ribosyl)imidazole-4-carboxamide + D-erythro-1-(Imidazol-4-yl)glycerol 3-phosphate + L-Glutamate + H+  (cytosol)
   Genes: WP_021646268.1

14. Imidazoleglycerol-phosphate dehydratase, EC 4.2.1.19
   D-erythro-1-(Imidazol-4-yl)glycerol 3-phosphate => H2O + 3-(Imidazol-4-yl)-2-oxopropyl phosphate  (cytosol)
   Genes: WP_021647130.1

Genes: WP_021647133.1, WP_021647132.1, WP_021647130.1, WP_034543677.1, WP_021647131.1, WP_021646268.1, WP_034543108.1, WP_021646267.1, WP_021646269.1, WP_021645825.1

Subsystem: Histidine metabolism